sf301 (PaulineGHG/aucomana): reductive TCA cycle I
Organism: an organism or community that the file does not name
10 reactions and 20 genes.

- citrate <-> cis-aconitate + H2O in the cytosol. aconitate hydrase B, encoded by (SF0892) or (SF0115) or (SF1280).
- cis-aconitate + H2O <-> D-threo-isocitrate in the cytosol. cis-aconitate hydratase, encoded by (SF0892) or (SF0115) or (SF1280).
- D-threo-isocitrate + NADP+ <-> 2-oxoglutarate + CO2 + NADPH in the cytosol. isocitrate dehydrogenase, encoded by SF1155.
- (S)-malate <-> H2O + fumarate in the cytosol. fumarase B, fumarate hydratase Class I, encoded by (SF4101) or (SF1634) or (SF1635).
- a menaquinol + fumarate <-> a menaquinone + succinate in the cytosol. fumarate reductase, anaerobic, encoded by (SF4309) or (SF4311) or (SF4312) or (SF4310).
- succinate + coenzyme A + ATP <-> succinyl-CoA + ADP + phosphate in the cytosol. succinyl-CoA synthetase, encoded by (SF0568) or (SF0569).
- (S)-malate + NAD+ <-> oxaloacetate + NADH + H+ in the cytosol. malate dehydrogenase, encoded by (SF3276) or (SF1746) or (SF0751) or (SF3619).
- H2O + ATP + pyruvate <-> 2 H+ + phosphate + phosphoenolpyruvate + AMP in the cytosol. phosphoenolpyruvate synthase, encoded by SF1528.
- phosphoenolpyruvate + hydrogencarbonate -> phosphate + oxaloacetate in the cytosol. phosphoenolpyruvate carboxylase, encoded by SF4033.
- 2 an oxidized ferredoxin [iron-sulfur] cluster + pyruvate + coenzyme A <-> acetyl-CoA + CO2 + H+ + 2 a reduced ferredoxin [iron-sulfur] cluster in the cytosol. pyruvate oxidoreductase, encoded by SF0994.